C5-Branched dibasic acid metabolism in Ruegeria pomeroyi (strain ATCC 700808 / DSM 15171 / DSS-3)
Subsystem of Path2Models BMID000000140623, a genome-scale metabolic model of Ruegeria pomeroyi (strain ATCC 700808 / DSM 15171 / DSS-3). It holds 9 reactions and 17 genes.
The model assigns no subsystems; reactions are grouped by the KEGG pathway of their KEGG reaction, so a group may be only a fragment of its pathway. Arrows are two-way because the pipeline did not curate directions.

- H2O + citraconate(2-) <-> D-erythro-3-methylmalate(2-) in the intracellular. R03898 (EC 4.2.1.35), encoded by SPO0215 or SPO0216 or SPO1476 or SPO1477. KEGG R03898.
- NADH(2-) + CO(2) + 2-oxobutanoate <-> D-erythro-3-methylmalate(2-) + NAD(+) in the intracellular. (2R,3S)-3-methylmalate:NAD+ oxidoreductase (EC 1.1.1.85, 1.1.1.n5), encoded by SPO0210. KEGG R00994.
- H2O + citraconate(2-) <-> D-citramalate(2-) in the intracellular. (R)-2-Methylmalate hydro-lyase (EC 4.2.1.35), encoded by SPO0215 or SPO0216 or SPO1476 or SPO1477. KEGG R03896.
- H(+) + 2 pyruvate <-> CO(2) + 2-acetyllactate in the intracellular. pyruvate:pyruvate acetaldehydetransferase (decarboxylating) (EC 2.2.1.6, 4.1.3.18), encoded by SPO2578 or SPO2579 or SPO2883 or SPO2885 or SPOA0065 or SPOA0418. KEGG R00006, R00226.
- H2O + 4-Methylene-2-oxoglutarate <-> 4-hydroxy-4-methyl-2-oxoglutarate(2-) in the intracellular. R05078 (EC 4.2.1.-), encoded by SPO2706. KEGG R05078.
- H2O + mesaconyl-C1-CoA <-> (2R,3S)-β-methylmalyl-CoA in the intracellular. R05076, encoded by SPO0355. KEGG R05076.
- glyoxylate + propionyl-CoA(4-) <-> (2R,3S)-β-methylmalyl-CoA in the intracellular. L-erythro-3-Methylmalyl-CoA glyoxylate-lyase (propanoyl-CoA-forming) (EC 4.1.3.24), encoded by SPO3608 or SPO1565. KEGG R00934.
- CoA + itaconate(2-) + ATP <-> itaconyl-CoA(5-) + ADP + phosphate in the intracellular. Itaconate:CoA ligase (ADP-forming) (EC 6.2.1.5), encoded by SPO0346 or SPO0347. KEGG R02404.
- acetyl-CoA(4-) + pyruvate <-> (3S)-citramalyl-CoA(5-) in the intracellular. (3S)-citramalyl-CoA pyruvate-lyase (acetyl-CoA-forming) (EC 4.1.3.22, 4.1.3.24, 4.1.3.25), encoded by SPO1565. KEGG R00237.

Genes: SPO0215, SPO0216, SPO1476, SPO1477, SPO0210, SPO2578, SPO2579, SPO2883, SPO2885, SPOA0065, SPOA0418, SPO2706, SPO0355, SPO3608, SPO1565, SPO0346, SPO0347